One subsystem of L_lactis_3A (DriesClose/Validation-PaRMMoSaHN), a genome-scale metabolic model of an organism or community that the file does not name: 3 reactions and 2 genes.

reaction | equation | compartment | EC | gene rule | PMID
(R)-Glycerate:NAD+ oxidoreductase | H+ + Tartronate semialdehyde + NADH -> NAD + Glycerate | cytosol | 1.1.1.60 | EABAIN_12165 | -
ATP:(R)-glycerate 2-phosphotransferase | ATP + Glycerate -> H+ + ADP + 2-Phospho-D-glycerate | cytosol | 2.7.1.31 | EABAIN_04605 | -
(R)-Glycerate:NADP+ oxidoreductase | H+ + Tartronate semialdehyde + NADPH -> NADP + Glycerate | cytosol | 1.1.1.60 | EABAIN_12165 | -

Genes: EABAIN_12165, EABAIN_04605

Subsystem: D-glucarate degradation I